Cardiolipin Biosynthesis CL(18:0/14:0/22:5(7Z,10Z,13Z,16Z,19Z)/18:4(6Z,9Z,12Z,15Z)) (SMP0289376)

Organism: Mus musculus
Category: Metabolite Pathway / Metabolic

Description:
Cardiolipin (CL) is an important component of the inner mitochondrial membrane where it constitutes about 20% of the total lipid composition. It is essential for the optimal function of numerous enzymes that are involved in mitochondrial energy metabolism (Wikipedia). Cardiolipin biosynthesis occurs mainly in the mitochondria, but there also exists an alternative synthesis route for CDP-diacylglycerol that takes place in the endoplasmic reticulum. This second route may supplement this pathway. All membrane-localized enzymes are coloured dark green in the image. First, dihydroxyacetone phosphate (or glycerone phosphate) from glycolysis is used by the cytosolic enzyme glycerol-3-phosphate dehydrogenase [NAD(+)] to synthesize sn-glycerol 3-phosphate. Second, the mitochondrial outer membrane enzyme glycerol-3-phosphate acyltransferase esterifies an acyl-group to the sn-1 position of sn-glycerol 3-phosphate to form 1-acyl-sn-glycerol 3-phosphate (lysophosphatidic acid or LPA). Third, the enzyme 1-acyl-sn-glycerol-3-phosphate acyltransferase converts LPA into phosphatidic acid (PA or 1,2-diacyl-sn-glycerol 3-phosphate) by esterifying an acyl-group to the sn-2 position of the glycerol backbone. PA is then transferred to the inner mitochondrial membrane to continue cardiolipin synthesis. Fourth, magnesium-dependent phosphatidate cytidylyltransferase catalyzes the conversion of PA into CDP-diacylglycerol. Fifth, CDP-diacylglycerol--glycerol-3-phosphate 3-phosphatidyltransferase synthesizes phosphatidylglycerophosphate (PGP). Sixth, phosphatidylglycerophosphatase and protein-tyrosine phosphatase dephosphorylates PGP to form phosphatidylglycerol (PG). Last, cardiolipin synthase catalyzes the synthesis of cardiolipin by transferring a phosphatidyl group from a second CDP-diacylglycerol to PG. It requires a divalent metal cation cofactor.

References:
PMID 3027100, PMID 3755721, PMID 3015943, PMID 1721057, PMID 16682971, PMID 16141072